# Folate biosynthesis - Yersinia pestis Pestoides F (biovar Antiqua)
KEGG pathway ypp00790
Organism: Yersinia pestis Pestoides F (biovar Antiqua) (Prokaryotes > Bacteria > Enterobacteria > Yersinia)
The steps and any description are KEGG's general ones. This genome's genes are matched to them by orthology.
Class: Metabolism > Metabolism of cofactors and vitamins

Tetrahydrofolate biosynthesis, GTP => THF (module M00126, complete in this genome):
Step 1: GTP => Formamidopyrimidine nucleoside triphosphate. GTP + H2O <=> Formamidopyrimidine nucleoside triphosphate (R00428, EC 3.5.4.16). Catalysed by GTP cyclohydrolase IA: YPDSF_1472.
Step 2: Formamidopyrimidine nucleoside triphosphate => 2,5-Diaminopyrimidine nucleoside triphosphate. Formamidopyrimidine nucleoside triphosphate + H2O <=> 2,5-Diaminopyrimidine nucleoside triphosphate + Formate (R05046, EC 3.5.4.16). Catalysed by GTP cyclohydrolase IA: YPDSF_1472.
Step 3: 2,5-Diaminopyrimidine nucleoside triphosphate <=> 2,5-Diamino-6-(5'-triphosphoryl-3',4'-trihydroxy-2'-oxopentyl)-amino-4-oxopyrimidine (R05048, EC 3.5.4.16). Catalysed by GTP cyclohydrolase IA: YPDSF_1472.
Step 4: 2,5-Diamino-6-(5'-triphosphoryl-3',4'-trihydroxy-2'-oxopentyl)-amino-4-oxopyrimidine => 7,8-Dihydroneopterin 3'-triphosphate. 7,8-Dihydroneopterin 3'-triphosphate + H2O <=> 2,5-Diamino-6-(5'-triphosphoryl-3',4'-trihydroxy-2'-oxopentyl)-amino-4-oxopyrimidine (R04639, EC 3.5.4.16). Catalysed by GTP cyclohydrolase IA: YPDSF_1472.
Step 5: 7,8-Dihydroneopterin 3'-triphosphate => Dihydroneopterin phosphate. 7,8-Dihydroneopterin 3'-triphosphate + H2O <=> Dihydroneopterin phosphate + Diphosphate (R04638, EC 3.6.1.67). Catalysed by dihydroneopterin triphosphate diphosphatase: YPDSF_1068.
Step 6: Dihydroneopterin phosphate => 7,8-Dihydroneopterin. Reaction R04621. No gene is listed for this step.
  Alternative to steps 5-6: 7,8-Dihydroneopterin 3'-triphosphate => 7,8-Dihydroneopterin. 7,8-Dihydroneopterin 3'-triphosphate + 3 H2O <=> 7,8-Dihydroneopterin + 3 Orthophosphate (R04620, EC 3.1.3.1). Catalysed by alkaline phosphatase: YPDSF_0845.
Step 7: 7,8-Dihydroneopterin => 6-(Hydroxymethyl)-7,8-dihydropterin. 7,8-Dihydroneopterin <=> Glycolaldehyde + 6-(Hydroxymethyl)-7,8-dihydropterin (R03504, EC 4.1.2.25). Catalysed by 7,8-dihydroneopterin aldolase/epimerase/oxygenase: YPDSF_0432.
Step 8: 6-(Hydroxymethyl)-7,8-dihydropterin => 6-Hydroxymethyl-7,8-dihydropterin diphosphate. ATP + 6-(Hydroxymethyl)-7,8-dihydropterin <=> AMP + 6-Hydroxymethyl-7,8-dihydropterin diphosphate (R03503, EC 2.7.6.3). Catalysed by 2-amino-4-hydroxy-6-hydroxymethyldihydropteridine diphosphokinase: YPDSF_2956.
Step 9: From the product of step 7: 6-(Hydroxymethyl)-7,8-dihydropterin => Dihydropteroate. 6-(Hydroxymethyl)-7,8-dihydropterin + 4-Aminobenzoate <=> Dihydropteroate + H2O (R03066, EC 2.5.1.15). Catalysed by dihydropteroate synthase: YPDSF_3550.
Step 10: From the product of step 8: 6-Hydroxymethyl-7,8-dihydropterin diphosphate => Dihydropteroate. 6-Hydroxymethyl-7,8-dihydropterin diphosphate + 4-Aminobenzoate <=> Diphosphate + Dihydropteroate (R03067, EC 2.5.1.15). Catalysed by dihydropteroate synthase: YPDSF_3550.
Step 11: Dihydropteroate => Dihydrofolate. ATP + Dihydropteroate + L-Glutamate <=> ADP + Orthophosphate + Dihydrofolate (R02237, EC 6.3.2.12, 6.3.2.17). Catalysed by dihydrofolate synthase / folylpolyglutamate synthase: YPDSF_1992.
Step 12: Dihydrofolate <=> Tetrahydrofolate. Tetrahydrofolate + NAD+ <=> Dihydrofolate + NADH + H+ (R00936, EC 1.5.1.3). Catalysed by dihydrofolate reductase: YPDSF_3147. Alternatively: Tetrahydrofolate + NADP+ <=> Dihydrofolate + NADPH + H+ (R00939, EC 1.5.1.3). Catalysed by dihydrofolate reductase: YPDSF_3147.

PreQ1 biosynthesis, GTP => 7-Aminomethyl-7-deazaguanine (module M00988, complete in this genome):
Step 1: GTP => Formamidopyrimidine nucleoside triphosphate. Reaction R00428 (YPDSF_1472), as in step 1 of module M00126.
Step 2: Formamidopyrimidine nucleoside triphosphate => 2,5-Diaminopyrimidine nucleoside triphosphate. Reaction R05046 (YPDSF_1472), as in step 2 of module M00126.
Step 3: 2,5-Diaminopyrimidine nucleoside triphosphate => 2,5-Diamino-6-(5'-triphosphoryl-3',4'-trihydroxy-2'-oxopentyl)-amino-4-oxopyrimidine. Reaction R05048 (YPDSF_1472), as in step 3 of module M00126.
Step 4: 2,5-Diamino-6-(5'-triphosphoryl-3',4'-trihydroxy-2'-oxopentyl)-amino-4-oxopyrimidine => 7,8-Dihydroneopterin 3'-triphosphate. Reaction R04639 (YPDSF_1472), as in step 4 of module M00126.
Step 5: 7,8-Dihydroneopterin 3'-triphosphate => 6-Carboxy-5,6,7,8-tetrahydropterin. 7,8-Dihydroneopterin 3'-triphosphate + H2O <=> 6-Carboxy-5,6,7,8-tetrahydropterin + Acetaldehyde + Triphosphate (R09959, EC 4.1.2.50). Catalysed by 6-pyruvoyltetrahydropterin/6-carboxytetrahydropterin synthase: YPDSF_2986.
Step 6: 6-Carboxy-5,6,7,8-tetrahydropterin => 7-Carboxy-7-carbaguanine. 6-Carboxy-5,6,7,8-tetrahydropterin <=> 7-Carboxy-7-carbaguanine + Ammonia (R10002, EC 4.3.99.3). Catalysed by 7-carboxy-7-deazaguanine synthase: YPDSF_2985.
Step 7: 7-Carboxy-7-carbaguanine => 7-Cyano-7-carbaguanine. 2 ATP + Ammonia + 7-Carboxy-7-carbaguanine <=> 2 AMP + 2 Diphosphate + 7-Cyano-7-carbaguanine (R09978, EC 6.3.4.20). Catalysed by 7-cyano-7-deazaguanine synthase: YPDSF_2785.
Step 8: 7-Cyano-7-carbaguanine => 7-Aminomethyl-7-carbaguanine. 7-Aminomethyl-7-carbaguanine + 2 NADP+ <=> 7-Cyano-7-carbaguanine + 2 NADPH + 2 H+ (R07605, EC 1.7.1.13). Catalysed by 7-cyano-7-deazaguanine reductase: YPDSF_1679.

Molybdenum cofactor biosynthesis, GTP => molybdenum cofactor (module M00880, complete in this genome):
Step 1: GTP => (8S)-3',8-Cyclo-7,8-dihydroguanosine 5'-triphosphate. GTP + S-Adenosyl-L-methionine + Reduced acceptor <=> (8S)-3',8-Cyclo-7,8-dihydroguanosine 5'-triphosphate + 5'-Deoxyadenosine + L-Methionine + Acceptor (R09394, EC 4.1.99.22). Catalysed by GTP 3',8-cyclase: YPDSF_2538.
Step 2: (8S)-3',8-Cyclo-7,8-dihydroguanosine 5'-triphosphate => Precursor Z. (8S)-3',8-Cyclo-7,8-dihydroguanosine 5'-triphosphate + H2O <=> Precursor Z + Diphosphate (R11372, EC 4.6.1.17). Catalysed by cyclic pyranopterin monophosphate synthase: YPDSF_2537.
Step 3: Precursor Z => Molybdopterin. Precursor Z + 2 Thiocarboxy-[sulfur-carrier protein] <=> Molybdopterin + 2 Sulfur-carrier protein (R09395, EC 2.8.1.12). Catalysed by molybdopterin synthase catalytic subunit: YPDSF_2535.
Step 4: Molybdopterin => Adenylated molybdopterin. ATP + Molybdopterin <=> Diphosphate + Adenylated molybdopterin (R09726, EC 2.7.7.75). Catalysed by molybdopterin adenylyltransferase: YPDSF_3167.
Step 5: Adenylated molybdopterin => Molybdoenzyme molybdenum cofactor. Adenylated molybdopterin + Molybdate <=> Molybdoenzyme molybdenum cofactor + AMP + H2O (R09735, EC 2.10.1.1). Catalysed by molybdopterin molybdotransferase: YPDSF_1481.

Further reactions:
  GTP => 2,5-Diamino-6-(5-phospho-D-ribosylamino)pyrimidin-4(3H)-one. GTP + 4 H2O <=> Formate + 2,5-Diamino-6-(5-phospho-D-ribosylamino)pyrimidin-4(3H)-one + 2 Orthophosphate (R00425, EC 3.5.4.25). Catalysed by GTP cyclohydrolase II: YPDSF_0912.
  7,8-Dihydroneopterin 3'-triphosphate => 6-Pyruvoyltetrahydropterin. 7,8-Dihydroneopterin 3'-triphosphate <=> 6-Pyruvoyltetrahydropterin + Triphosphate (R04286, EC 4.2.3.12). Catalysed by 6-pyruvoyltetrahydropterin/6-carboxytetrahydropterin synthase: YPDSF_2986.
  7,8-Dihydroneopterin => 7,8-Dihydroxanthopterin. 7,8-Dihydroneopterin + Oxygen <=> 7,8-Dihydroxanthopterin + Formate + Glycolaldehyde (R11037, EC 1.13.11.81). Catalysed by 7,8-dihydroneopterin aldolase/epimerase/oxygenase: YPDSF_0432.
  7,8-Dihydroneopterin <=> 7,8-Dihydromonapterin (R11073, EC 5.1.99.8). Catalysed by 7,8-dihydroneopterin aldolase/epimerase/oxygenase: YPDSF_0432.
  Dihydrofolate <=> Folate. Dihydrofolate + NAD+ <=> Folate + NADH + H+ (R02235, EC 1.5.1.3). Catalysed by dihydrofolate reductase: YPDSF_3147.
  Folate => Tetrahydrofolate. Tetrahydrofolate + 2 NAD+ <=> Folate + 2 NADH + 2 H+ (R00937, EC 1.5.1.3). Catalysed by dihydrofolate reductase: YPDSF_3147.
  Tetrahydrofolate <=> THF-L-glutamate. ATP + Tetrahydrofolate + L-Glutamate <=> ADP + Orthophosphate + THF-L-glutamate (R00942, EC 6.3.2.17). Catalysed by dihydrofolate synthase / folylpolyglutamate synthase: YPDSF_1992.
  Folate => Tetrahydrofolate. Tetrahydrofolate + 2 NADP+ <=> Folate + 2 NADPH + 2 H+ (R00940, EC 1.5.1.3). Catalysed by dihydrofolate reductase: YPDSF_3147.
  Dihydrofolate <=> Folate. Dihydrofolate + NADP+ <=> Folate + NADPH + H+ (R02236, EC 1.5.1.3). Catalysed by dihydrofolate reductase: YPDSF_3147.
  7,8-Dihydrobiopterin => Tetrahydrobiopterin. Tetrahydrobiopterin + NADP+ <=> 7,8-Dihydrobiopterin + NADPH + H+ (R11765, EC 1.5.1.3). Catalysed by dihydrofolate reductase: YPDSF_3147.
  Molybdoenzyme molybdenum cofactor => Guanylyl molybdenum cofactor. Molybdoenzyme molybdenum cofactor + GTP <=> Guanylyl molybdenum cofactor + Diphosphate (R11581, EC 2.7.7.77). Catalysed by molybdenum cofactor guanylyltransferase: YPDSF_3890.
  Chorismate => 4-Amino-4-deoxychorismate. Chorismate + L-Glutamine <=> 4-Amino-4-deoxychorismate + L-Glutamate (R01716, EC 2.6.1.85). Catalysed by para-aminobenzoate synthetase component II: YPDSF_0097; para-aminobenzoate synthetase component I: YPDSF_1350.
  4-Amino-4-deoxychorismate => 4-Aminobenzoate. 4-Amino-4-deoxychorismate <=> 4-Aminobenzoate + Pyruvate (R05553, EC 4.1.3.38). Catalysed by 4-amino-4-deoxychorismate lyase: YPDSF_1844.
  THF-polyglutamate <=> THF-polyglutamate. ATP + THF-polyglutamate(n) + L-Glutamate <=> ADP + Orthophosphate + THF-polyglutamate(n+1) (R04241, EC 6.3.2.17). Catalysed by dihydrofolate synthase / folylpolyglutamate synthase: YPDSF_1992.

Modules complete in this genome:
  Tetrahydrofolate biosynthesis, GTP => THF (M00126)
  Molybdenum cofactor biosynthesis, GTP => molybdenum cofactor (M00880)
  PreQ1 biosynthesis, GTP => 7-Aminomethyl-7-deazaguanine (M00988)
